One subsystem of Clostridium_acetobutylicum_EA_2018_SEED_model (marcelo-nd/bacarena_DF), a genome-scale metabolic model of Clostridium acetobutylicum EA 2018: 104 reactions and 107 genes.
The model file names no subsystems; reactions are grouped by the subsystem or pathway that their identifiers have in BiGG, VMH, KEGG or MetaCyc, so a group may be only a fragment of its pathway.

1. nitrite transport in via proton symport reversible
   H+ [extracellular_0] + Nitrite [extracellular_0] <=> H+ [cytosol_0] + Nitrite [cytosol_0]
   Genes: fig|863638.3.peg.1554

2. L-methionine R-oxide transport via ABC system
   H2O [cytosol_0] + ATP [cytosol_0] + L-methionine R-oxide [extracellular_0] => ADP [cytosol_0] + Phosphate [cytosol_0] + H+ [cytosol_0] + L-methionine R-oxide [cytosol_0]
   Genes: fig|863638.3.peg.1019 and fig|863638.3.peg.1020 and unknown gene

3. Lead (Pb+2) ABC transporter
   H2O [cytosol_0] + ATP [cytosol_0] + Pb [cytosol_0] => ADP [cytosol_0] + Phosphate [cytosol_0] + H+ [cytosol_0] + Pb [extracellular_0]
   Genes: fig|863638.3.peg.3701

4. oligopeptide transporting ATPase, EC 3.6.3.23, 3.A.1.5.-
   H2O [cytosol_0] + ATP [cytosol_0] + L-alanylglycine [extracellular_0] => ADP [cytosol_0] + Phosphate [cytosol_0] + H+ [cytosol_0] + L-alanylglycine [cytosol_0]
   Genes: (fig|863638.3.peg.3681 or fig|863638.3.peg.191 or fig|863638.3.peg.3675 or fig|863638.3.peg.3687 or fig|863638.3.peg.3218) or (fig|863638.3.peg.3689 or fig|863638.3.peg.3683 or fig|863638.3.peg.3216 or fig|863638.3.peg.3677 or fig|863638.3.peg.189 or fig|863638.3.peg.2415) or (fig|863638.3.peg.3217 or fig|863638.3.peg.3676 or fig|863638.3.peg.3688 or fig|863638.3.peg.3682 or fig|863638.3.peg.190) or (fig|863638.3.peg.3214 or fig|863638.3.peg.3679 or fig|863638.3.peg.2418 or fig|863638.3.peg.3680 or fig|863638.3.peg.2706 or fig|863638.3.peg.3686 or fig|863638.3.peg.2417 or fig|863638.3.peg.187)

5. Dipeptide transport via ABC system (ala-thr), EC 3.A.1.5.-
   H2O [cytosol_0] + ATP [cytosol_0] + ala-L-Thr-L [extracellular_0] => ADP [cytosol_0] + Phosphate [cytosol_0] + H+ [cytosol_0] + ala-L-Thr-L [cytosol_0]
   Genes: (fig|863638.3.peg.191 or fig|863638.3.peg.3681 or fig|863638.3.peg.3218 or fig|863638.3.peg.3687 or fig|863638.3.peg.3675) or (fig|863638.3.peg.3683 or fig|863638.3.peg.3689 or fig|863638.3.peg.2415 or fig|863638.3.peg.189 or fig|863638.3.peg.3216 or fig|863638.3.peg.3677) or (fig|863638.3.peg.3676 or fig|863638.3.peg.3688 or fig|863638.3.peg.3217 or fig|863638.3.peg.190 or fig|863638.3.peg.3682) or (fig|863638.3.peg.3680 or fig|863638.3.peg.2418 or fig|863638.3.peg.3679 or fig|863638.3.peg.3214 or fig|863638.3.peg.187 or fig|863638.3.peg.3686 or fig|863638.3.peg.2417 or fig|863638.3.peg.2706)

6. phosphate ABC transporter permease protein
   PPi [cytosol_0] + H+ [cytosol_0] => PPi [extracellular_0] + H+ [extracellular_0]
   Genes: fig|863638.3.peg.3128

7. Dipeptide transport via ABC system (ala-glu), EC 3.A.1.5.-
   H2O [cytosol_0] + ATP [cytosol_0] + ala-L-glu-L [extracellular_0] => ADP [cytosol_0] + Phosphate [cytosol_0] + H+ [cytosol_0] + ala-L-glu-L [cytosol_0]
   Genes: (fig|863638.3.peg.3218 or fig|863638.3.peg.3687 or fig|863638.3.peg.3675 or fig|863638.3.peg.191 or fig|863638.3.peg.3681) or (fig|863638.3.peg.3683 or fig|863638.3.peg.3689 or fig|863638.3.peg.189 or fig|863638.3.peg.2415 or fig|863638.3.peg.3216 or fig|863638.3.peg.3677) or (fig|863638.3.peg.3682 or fig|863638.3.peg.190 or fig|863638.3.peg.3676 or fig|863638.3.peg.3688 or fig|863638.3.peg.3217) or (fig|863638.3.peg.187 or fig|863638.3.peg.3686 or fig|863638.3.peg.2417 or fig|863638.3.peg.2706 or fig|863638.3.peg.3680 or fig|863638.3.peg.2418 or fig|863638.3.peg.3679 or fig|863638.3.peg.3214)

8. salicin transport via PEP:Pyr PTS
   Phosphoenolpyruvate [cytosol_0] + Salicin [extracellular_0] <=> Pyruvate [cytosol_0] + Salicin-6P [cytosol_0]
   Genes: fig|863638.3.peg.3122 and fig|863638.3.peg.1450 and fig|863638.3.peg.1450 and fig|863638.3.peg.1450 and unknown gene

9. D-glucosamine transport via PEP:Pyr PTS
   Phosphoenolpyruvate [cytosol_0] + GLUM [extracellular_0] <=> Pyruvate [cytosol_0] + D-Glucosamine phosphate [cytosol_0]
   Genes: unknown gene and fig|863638.3.peg.3122

10. D-fructose transport via PEP:Pyr PTS
   Phosphoenolpyruvate [cytosol_0] + D-Fructose [extracellular_0] <=> Pyruvate [cytosol_0] + D-fructose-1-phosphate [cytosol_0]
   Genes: (fig|863638.3.peg.245 or fig|863638.3.peg.246) and fig|863638.3.peg.3122 and fig|863638.3.peg.244 and (fig|863638.3.peg.245 or fig|863638.3.peg.246) and unknown gene

11. mannitol transport via PEP:Pyr PTS
   Phosphoenolpyruvate [cytosol_0] + D-Mannitol [extracellular_0] <=> Pyruvate [cytosol_0] + D-mannitol-1-phosphate [cytosol_0]
   Genes: fig|863638.3.peg.163 and unknown gene and fig|863638.3.peg.165 and fig|863638.3.peg.163 and fig|863638.3.peg.3122

12. maltose transport via PEP:Pyr PTS
   Phosphoenolpyruvate [cytosol_0] + Maltose [extracellular_0] <=> Pyruvate [cytosol_0] + maltose-6-phosphate [cytosol_0]
   Genes: fig|863638.3.peg.3122 and fig|863638.3.peg.3460 and unknown gene and fig|863638.3.peg.3460

13. sucrose transport via PEP:Pyr PTS
   Phosphoenolpyruvate [cytosol_0] + Sucrose [extracellular_0] <=> Pyruvate [cytosol_0] + 6-Phosphosucrose [cytosol_0]
   Genes: fig|863638.3.peg.3122 and unknown gene and fig|863638.3.peg.447 and fig|863638.3.peg.447

14. Galactitol transport via PEP:Pyr PTS
   Phosphoenolpyruvate [cytosol_0] + Dulcose [extracellular_0] <=> Pyruvate [cytosol_0] + Galactitol 1-phosphate [cytosol_0]
   Genes: unknown genes and fig|863638.3.peg.3122

15. N-Acetyl-D-glucosamine transport via PEP:Pyr PTS
   Phosphoenolpyruvate [cytosol_0] + N-Acetyl-D-glucosamine [extracellular_0] <=> Pyruvate [cytosol_0] + N-Acetyl-D-glucosamine 6-phosphate [cytosol_0]
   Genes: fig|863638.3.peg.1393 and fig|863638.3.peg.3122 and fig|863638.3.peg.1393 and unknown gene

16. arbutin transport via PEP:Pyr PTS
   Phosphoenolpyruvate [cytosol_0] + Ursin [extracellular_0] <=> Pyruvate [cytosol_0] + Arbutin-6P [cytosol_0]
   Genes: fig|863638.3.peg.1450 and unknown gene and fig|863638.3.peg.1450 and fig|863638.3.peg.3122 and fig|863638.3.peg.1450

17. Lactose transport via PEP:Pyr PTS
   Phosphoenolpyruvate [cytosol_0] + LACT [extracellular_0] <=> Pyruvate [cytosol_0] + Lactose-6-phosphate [cytosol_0]
   Genes: fig|863638.3.peg.3000 or fig|863638.3.peg.3001 or fig|863638.3.peg.3000

18. D-sorbitol transport via PEP:Pyr PTS
   Phosphoenolpyruvate [cytosol_0] + Sorbitol [extracellular_0] <=> Pyruvate [cytosol_0] + Sorbitol 6-phosphate [cytosol_0]
   Genes: unknown genes and fig|863638.3.peg.3122 and unknown genes

19. D-mannose transport via PEP:Pyr PTS
   Phosphoenolpyruvate [cytosol_0] + D-Mannose [extracellular_0] <=> Pyruvate [cytosol_0] + D-mannose-6-phosphate [cytosol_0]
   Genes: fig|863638.3.peg.3855 or (unknown gene and fig|863638.3.peg.3854 and fig|863638.3.peg.3853 and fig|863638.3.peg.3122 and fig|863638.3.peg.3853)

20. D glucose transport via PEP Pyr PTS
   D-Glucose [extracellular_0] + Phosphoenolpyruvate [cytosol_0] <=> Pyruvate [cytosol_0] + D-glucose-6-phosphate [cytosol_0]
   Genes: (fig|863638.3.peg.599 and fig|863638.3.peg.599 and (fig|863638.3.peg.1394 or fig|863638.3.peg.3462 or fig|863638.3.peg.599)) or (fig|863638.3.peg.599 and (fig|863638.3.peg.1394 or fig|863638.3.peg.3462 or fig|863638.3.peg.599) and fig|863638.3.peg.3122 and unknown gene and fig|863638.3.peg.599) or (fig|863638.3.peg.3460 and fig|863638.3.peg.3460)

21. trehalose transport via PEP:Pyr PTS
   Phosphoenolpyruvate [cytosol_0] + TRHL [extracellular_0] <=> Pyruvate [cytosol_0] + Trehalose 6-phosphate [cytosol_0]
   Genes: unknown gene and fig|863638.3.peg.3122 and unknown genes

22. cellobiose transport via PEP:Pyr PTS
   Phosphoenolpyruvate [cytosol_0] + CELB [extracellular_0] <=> Pyruvate [cytosol_0] + cellobiose 6-phoshate [cytosol_0]
   Genes: (fig|863638.3.peg.408 and fig|863638.3.peg.405) or fig|863638.3.peg.406

23. Cadmium translocating P type ATPase, EC 3.6.3.3, 3.6.3.46, 3.A.3.-.-
   H2O [cytosol_0] + ATP [cytosol_0] + Cd2+ [cytosol_0] => ADP [cytosol_0] + Phosphate [cytosol_0] + H+ [cytosol_0] + Cd2+ [extracellular_0]
   Genes: fig|863638.3.peg.3701

24. cadminum transport out via antiport
   H+ [extracellular_0] + K+ [extracellular_0] + Cd2+ [cytosol_0] <=> H+ [cytosol_0] + K+ [cytosol_0] + Cd2+ [extracellular_0]
   Genes: fig|863638.3.peg.2580 or fig|863638.3.peg.92

25. Cob(1)alamin transport via ABC system, EC 3.6.3.33
   H2O [cytosol_0] + ATP [cytosol_0] + Cbl [extracellular_0] => ADP [cytosol_0] + Phosphate [cytosol_0] + H+ [cytosol_0] + Cbl [cytosol_0]
   Genes: unknown gene and fig|863638.3.peg.2481 and (fig|863638.3.peg.2482 or fig|863638.3.peg.2039) and fig|863638.3.peg.2483

26. ATP phosphohydrolase glycerol 3 phosphate importing, EC 3.6.3.20, 7.6.2.j
   H2O [cytosol_0] + ATP [cytosol_0] + Glycerol-3-phosphate [extracellular_0] => ADP [cytosol_0] + Phosphate [cytosol_0] + H+ [cytosol_0] + Glycerol-3-phosphate [cytosol_0]
   Genes: fig|863638.3.peg.453 or fig|863638.3.peg.452 or fig|863638.3.peg.451

27. H2Ot5
   H2O [cytosol_0] => H2O [extracellular_0]
   Genes: unknown gene

28. L-idonate transport via proton symport, reversible, EC 3.6.3.-
   H+ [extracellular_0] + L-Idonate [extracellular_0] <=> H+ [cytosol_0] + L-Idonate [cytosol_0]
   Genes: fig|863638.3.peg.3652

29. L-arabinose transport via proton symport
   H+ [extracellular_0] + L-Arabinose [extracellular_0] <=> H+ [cytosol_0] + L-Arabinose [cytosol_0]
   Genes: fig|863638.3.peg.1380 or fig|863638.3.peg.1386

30. Branched chain amino acid:H+ symporter (Leucine)
   H+ [extracellular_0] + L-Leucine [extracellular_0] <=> H+ [cytosol_0] + L-Leucine [cytosol_0]
   Genes: fig|863638.3.peg.1650

31. oligopeptide transporting ATPase, EC 3.6.3.23, 3.A.1.5.-
   H2O [cytosol_0] + ATP [cytosol_0] + Cys-Gly [extracellular_0] => ADP [cytosol_0] + Phosphate [cytosol_0] + H+ [cytosol_0] + Cys-Gly [cytosol_0]
   Genes: (fig|863638.3.peg.3687 or fig|863638.3.peg.3675 or fig|863638.3.peg.3218 or fig|863638.3.peg.3681 or fig|863638.3.peg.191) or (fig|863638.3.peg.2415 or fig|863638.3.peg.189 or fig|863638.3.peg.3216 or fig|863638.3.peg.3677 or fig|863638.3.peg.3683 or fig|863638.3.peg.3689) or (fig|863638.3.peg.3217 or fig|863638.3.peg.3688 or fig|863638.3.peg.3676 or fig|863638.3.peg.190 or fig|863638.3.peg.3682) or (fig|863638.3.peg.3679 or fig|863638.3.peg.2418 or fig|863638.3.peg.3680 or fig|863638.3.peg.3214 or fig|863638.3.peg.187 or fig|863638.3.peg.2417 or fig|863638.3.peg.3686 or fig|863638.3.peg.2706)

32. D gluconate transport via proton symport reversible
   H+ [extracellular_0] + GLCN [extracellular_0] <=> H+ [cytosol_0] + GLCN [cytosol_0]
   Genes: fig|863638.3.peg.3652

33. Ammonia transport via diffusion
   NH3 [extracellular_0] <=> NH3 [cytosol_0]
   Genes: fig|863638.3.peg.710

34. iron (II) transport via ABC system
   H2O [cytosol_0] + ATP [cytosol_0] + Fe2+ [extracellular_0] => ADP [cytosol_0] + Phosphate [cytosol_0] + H+ [cytosol_0] + Fe2+ [cytosol_0]
   Genes: fig|863638.3.peg.1065 or fig|863638.3.peg.472

35. oligopeptide transporting ATPase, EC 3.6.3.23, 3.A.1.5.-
   H2O [cytosol_0] + ATP [cytosol_0] + Gly-Met [extracellular_0] => ADP [cytosol_0] + Phosphate [cytosol_0] + H+ [cytosol_0] + Gly-Met [cytosol_0]
   Genes: (fig|863638.3.peg.191 or fig|863638.3.peg.3681 or fig|863638.3.peg.3218 or fig|863638.3.peg.3687 or fig|863638.3.peg.3675) or (fig|863638.3.peg.3689 or fig|863638.3.peg.3683 or fig|863638.3.peg.3216 or fig|863638.3.peg.3677 or fig|863638.3.peg.189 or fig|863638.3.peg.2415) or (fig|863638.3.peg.3682 or fig|863638.3.peg.190 or fig|863638.3.peg.3676 or fig|863638.3.peg.3688 or fig|863638.3.peg.3217) or (fig|863638.3.peg.187 or fig|863638.3.peg.2417 or fig|863638.3.peg.3686 or fig|863638.3.peg.2706 or fig|863638.3.peg.3680 or fig|863638.3.peg.2418 or fig|863638.3.peg.3679 or fig|863638.3.peg.3214)

36. phosphate transporting ATPase, EC 3.6.3.27, 3.A.1.7.-, 7.3.2.1
   H2O [cytosol_0] + ATP [cytosol_0] + Phosphate [extracellular_0] <=> ADP [cytosol_0] + 2 Phosphate [cytosol_0] + H+ [cytosol_0]
   Genes: fig|863638.3.peg.1749 and fig|863638.3.peg.1746 and fig|863638.3.peg.1747 and fig|863638.3.peg.1748

37. nonpolar amino acid transporting ATPase, EC 3.6.3.22
   H2O [cytosol_0] + ATP [cytosol_0] + L-Methionine [extracellular_0] => ADP [cytosol_0] + Phosphate [cytosol_0] + L-Methionine [cytosol_0] + H+ [cytosol_0]
   Genes: fig|863638.3.peg.1019 and unknown gene and fig|863638.3.peg.1020

38. oligopeptide transporting ATPase, EC 3.6.3.23, 3.A.1.5.-
   H2O [cytosol_0] + ATP [cytosol_0] + ala-L-asp-L [extracellular_0] => ADP [cytosol_0] + Phosphate [cytosol_0] + H+ [cytosol_0] + ala-L-asp-L [cytosol_0]
   Genes: (fig|863638.3.peg.3681 or fig|863638.3.peg.191 or fig|863638.3.peg.3675 or fig|863638.3.peg.3687 or fig|863638.3.peg.3218) or (fig|863638.3.peg.189 or fig|863638.3.peg.2415 or fig|863638.3.peg.3216 or fig|863638.3.peg.3677 or fig|863638.3.peg.3683 or fig|863638.3.peg.3689) or (fig|863638.3.peg.3217 or fig|863638.3.peg.3688 or fig|863638.3.peg.3676 or fig|863638.3.peg.190 or fig|863638.3.peg.3682) or (fig|863638.3.peg.3686 or fig|863638.3.peg.2706 or fig|863638.3.peg.2417 or fig|863638.3.peg.187 or fig|863638.3.peg.3214 or fig|863638.3.peg.2418 or fig|863638.3.peg.3679 or fig|863638.3.peg.3680)

39. NADH dehydrogenase (menaquinone-8 & 2 protons), EC 1.6.5.3
   NADH [cytosol_0] + 3 H+ [cytosol_0] + Menaquinone 8 [cytosol_0] => NAD [cytosol_0] + 2 H+ [extracellular_0] + Menaquinol 8 [cytosol_0]
   Genes: fig|863638.3.peg.207

40. Branched chain amino acid:H+ symporter (Isoleucine)
   H+ [extracellular_0] + L-Isoleucine [extracellular_0] <=> H+ [cytosol_0] + L-Isoleucine [cytosol_0]
   Genes: fig|863638.3.peg.1650

41. NADH dehydrogenase (demethylmenaquinone-8 & 2.8 protons), EC 1.6.5.3
   NADH [cytosol_0] + 3.8 H+ [cytosol_0] + 2-Demethylmenaquinone 8 [cytosol_0] <=> NAD [cytosol_0] + 2.8 H+ [extracellular_0] + 2-Demethylmenaquinol 8 [cytosol_0]
   Genes: fig|863638.3.peg.207

42. Gly-Phe ABC transporters, EC 3.A.1.5.-
   H2O [cytosol_0] + ATP [cytosol_0] + Gly-Phe [extracellular_0] => ADP [cytosol_0] + Phosphate [cytosol_0] + H+ [cytosol_0] + Gly-Phe [cytosol_0]
   Genes: (fig|863638.3.peg.3218 or fig|863638.3.peg.3675 or fig|863638.3.peg.3687 or fig|863638.3.peg.191 or fig|863638.3.peg.3681) or (fig|863638.3.peg.3677 or fig|863638.3.peg.3216 or fig|863638.3.peg.2415 or fig|863638.3.peg.189 or fig|863638.3.peg.3689 or fig|863638.3.peg.3683) or (fig|863638.3.peg.3217 or fig|863638.3.peg.3688 or fig|863638.3.peg.3676 or fig|863638.3.peg.190 or fig|863638.3.peg.3682) or (fig|863638.3.peg.2418 or fig|863638.3.peg.3679 or fig|863638.3.peg.3680 or fig|863638.3.peg.3214 or fig|863638.3.peg.187 or fig|863638.3.peg.2706 or fig|863638.3.peg.3686 or fig|863638.3.peg.2417)

43. D-xylose transport in via proton symport
   H+ [extracellular_0] + Xylose [extracellular_0] <=> H+ [cytosol_0] + Xylose [cytosol_0]
   Genes: (fig|863638.3.peg.1380 or fig|863638.3.peg.1386) or (fig|863638.3.peg.3457 or fig|863638.3.peg.3487)

44. ferrichrome transport via ABC system
   H2O [cytosol_0] + ATP [cytosol_0] + Ferrichrome [extracellular_0] => ADP [cytosol_0] + Phosphate [cytosol_0] + H+ [cytosol_0] + Ferrichrome [cytosol_0]
   Genes: fig|863638.3.peg.816 and unknown genes

45. D methionine transport via ABC system, EC 7.4.2.j
   H2O [cytosol_0] + ATP [cytosol_0] + D-Methionine [extracellular_0] => ADP [cytosol_0] + Phosphate [cytosol_0] + H+ [cytosol_0] + D-Methionine [cytosol_0]
   Genes: fig|863638.3.peg.1020 and unknown gene and fig|863638.3.peg.1019

46. Aspartate-H+ symport
   L-Aspartate [extracellular_0] + H+ [extracellular_0] <=> L-Aspartate [cytosol_0] + H+ [cytosol_0]
   Genes: fig|863638.3.peg.1829

47. Gly-Cys ABC transporters, EC 3.A.1.5.-
   H2O [cytosol_0] + ATP [cytosol_0] + Gly-Cys [extracellular_0] => ADP [cytosol_0] + Phosphate [cytosol_0] + H+ [cytosol_0] + Gly-Cys [cytosol_0]
   Genes: (fig|863638.3.peg.3218 or fig|863638.3.peg.3675 or fig|863638.3.peg.3687 or fig|863638.3.peg.191 or fig|863638.3.peg.3681) or (fig|863638.3.peg.2415 or fig|863638.3.peg.189 or fig|863638.3.peg.3216 or fig|863638.3.peg.3677 or fig|863638.3.peg.3683 or fig|863638.3.peg.3689) or (fig|863638.3.peg.3682 or fig|863638.3.peg.190 or fig|863638.3.peg.3217 or fig|863638.3.peg.3676 or fig|863638.3.peg.3688) or (fig|863638.3.peg.3680 or fig|863638.3.peg.3679 or fig|863638.3.peg.2418 or fig|863638.3.peg.3214 or fig|863638.3.peg.187 or fig|863638.3.peg.3686 or fig|863638.3.peg.2417 or fig|863638.3.peg.2706)

48. NADH dehydrogenase (ubiquinone-8 & 3.5 protons), EC 1.6.5.3
   NADH [cytosol_0] + 4.5 H+ [cytosol_0] + Ubiquinone-8 [cytosol_0] <=> NAD [cytosol_0] + 3.5 H+ [extracellular_0] + Ubiquinol-8 [cytosol_0]
   Genes: fig|863638.3.peg.207

49. oligopeptide transporting ATPase, EC 3.6.3.23, 3.A.1.5.-
   H2O [cytosol_0] + ATP [cytosol_0] + Gly-Gln [extracellular_0] => ADP [cytosol_0] + Phosphate [cytosol_0] + H+ [cytosol_0] + Gly-Gln [cytosol_0]
   Genes: (fig|863638.3.peg.3218 or fig|863638.3.peg.3687 or fig|863638.3.peg.3675 or fig|863638.3.peg.191 or fig|863638.3.peg.3681) or (fig|863638.3.peg.3677 or fig|863638.3.peg.3216 or fig|863638.3.peg.189 or fig|863638.3.peg.2415 or fig|863638.3.peg.3689 or fig|863638.3.peg.3683) or (fig|863638.3.peg.3217 or fig|863638.3.peg.3688 or fig|863638.3.peg.3676 or fig|863638.3.peg.3682 or fig|863638.3.peg.190) or (fig|863638.3.peg.2418 or fig|863638.3.peg.3679 or fig|863638.3.peg.3680 or fig|863638.3.peg.3214 or fig|863638.3.peg.187 or fig|863638.3.peg.3686 or fig|863638.3.peg.2706 or fig|863638.3.peg.2417)

50. riboflavin transport in via proton symport
   H+ [extracellular_0] + Riboflavin [extracellular_0] <=> H+ [cytosol_0] + Riboflavin [cytosol_0]
   Genes: fig|863638.3.peg.2877

51. L arabinose transport via ABC system
   H2O [cytosol_0] + ATP [cytosol_0] + L-Arabinose [extracellular_0] => ADP [cytosol_0] + Phosphate [cytosol_0] + H+ [cytosol_0] + L-Arabinose [cytosol_0]
   Genes: fig|863638.3.peg.3718 and fig|863638.3.peg.3716 and fig|863638.3.peg.3717

52. ATP phosphohydrolase vitamin B12 importing, EC 3.6.3.33
   H2O [cytosol_0] + ATP [cytosol_0] + Vitamin B12r [extracellular_0] => ADP [cytosol_0] + Phosphate [cytosol_0] + H+ [cytosol_0] + Vitamin B12r [cytosol_0]
   Genes: (fig|863638.3.peg.2039 or fig|863638.3.peg.2482) and fig|863638.3.peg.2481 and fig|863638.3.peg.2483

53. D-galactose transport in via proton symport
   H+ [extracellular_0] + Galactose [extracellular_0] <=> H+ [cytosol_0] + Galactose [cytosol_0]
   Genes: fig|863638.3.peg.1380 or fig|863638.3.peg.1386

54. Na+/malate symporter
   L-Malate [extracellular_0] + Na+ [extracellular_0] <=> L-Malate [cytosol_0] + Na+ [cytosol_0]
   Genes: fig|863638.3.peg.1630

55. Maltose permease MAL31, EC 2.A.56.-.-
   H+ [extracellular_0] + L-Malate [extracellular_0] <=> H+ [cytosol_0] + L-Malate [cytosol_0]
   Genes: fig|863638.3.peg.1630

56. K importing ATPase, EC 3.6.3.10, 3.6.3.12, 7.2.2.d
   H2O [cytosol_0] + ATP [cytosol_0] + K+ [extracellular_0] => ADP [cytosol_0] + Phosphate [cytosol_0] + H+ [cytosol_0] + K+ [cytosol_0]
   Genes: fig|863638.3.peg.3727 or fig|863638.3.peg.3728 or fig|863638.3.peg.3726

57. Maltose-ABC transport, EC 3.6.3.18, 3.6.3.19, 3.A.1.1.-
   H2O [cytosol_0] + ATP [cytosol_0] + Maltose [extracellular_0] => ADP [cytosol_0] + Phosphate [cytosol_0] + H+ [cytosol_0] + Maltose [cytosol_0]
   Genes: fig|863638.3.peg.3718 and fig|863638.3.peg.3716 and fig|863638.3.peg.3717

58. L-lysine reversible transport via proton symport
   L-Lysine [extracellular_0] + H+ [extracellular_0] <=> L-Lysine [cytosol_0] + H+ [cytosol_0]
   Genes: fig|863638.3.peg.3381 or fig|863638.3.peg.3489 or fig|863638.3.peg.3198

59. Inorganic phosphate transporter, EC 2.A.20.-.-
   Phosphate [cytosol_0] + H+ [cytosol_0] => Phosphate [extracellular_0] + H+ [extracellular_0]
   Genes: fig|863638.3.peg.3128

60. L-tryptophan transport in via proton symport, EC 2.A.3.1.-
   L-Tryptophan [extracellular_0] + H+ [extracellular_0] <=> L-Tryptophan [cytosol_0] + H+ [cytosol_0]
   Genes: fig|863638.3.peg.3664

61. Gly-Try ABC transporters, EC 3.A.1.5.-
   H2O [cytosol_0] + ATP [cytosol_0] + Gly-Tyr [extracellular_0] => ADP [cytosol_0] + Phosphate [cytosol_0] + H+ [cytosol_0] + Gly-Tyr [cytosol_0]
   Genes: (fig|863638.3.peg.191 or fig|863638.3.peg.3681 or fig|863638.3.peg.3218 or fig|863638.3.peg.3675 or fig|863638.3.peg.3687) or (fig|863638.3.peg.3677 or fig|863638.3.peg.3216 or fig|863638.3.peg.2415 or fig|863638.3.peg.189 or fig|863638.3.peg.3689 or fig|863638.3.peg.3683) or (fig|863638.3.peg.3682 or fig|863638.3.peg.190 or fig|863638.3.peg.3217 or fig|863638.3.peg.3688 or fig|863638.3.peg.3676) or (fig|863638.3.peg.3680 or fig|863638.3.peg.3679 or fig|863638.3.peg.2418 or fig|863638.3.peg.3214 or fig|863638.3.peg.187 or fig|863638.3.peg.3686 or fig|863638.3.peg.2706 or fig|863638.3.peg.2417)

62. ATP phosphohydrolase ferric ion transporting, EC 3.6.3.30, 7.2.2.e
   H2O [cytosol_0] + ATP [cytosol_0] + fe3 [extracellular_0] => ADP [cytosol_0] + Phosphate [cytosol_0] + H+ [cytosol_0] + fe3 [cytosol_0]
   Genes: unknown gene

63. Proton sodium antiport
   H+ [cytosol_0] + Na+ [extracellular_0] <=> H+ [extracellular_0] + Na+ [cytosol_0]
   Genes: fig|863638.3.peg.468 or (fig|863638.3.peg.773 and fig|863638.3.peg.468)

64. manganese transport in via proton symport, EC 2.A.55.-.-
   Mn2+ [extracellular_0] + H+ [extracellular_0] => Mn2+ [cytosol_0] + H+ [cytosol_0]
   Genes: fig|863638.3.peg.3850 or fig|863638.3.peg.712 or fig|863638.3.peg.655 or fig|863638.3.peg.3363

65. cobalt transport in/out via permease (no H+)
   Co2+ [cytosol_0] <=> Co2+ [extracellular_0]
   Genes: fig|863638.3.peg.311 or fig|863638.3.peg.1896

66. L-methionine S-oxide transport via ABC system
   H2O [cytosol_0] + ATP [cytosol_0] + L-Methionine S-oxide [extracellular_0] => ADP [cytosol_0] + Phosphate [cytosol_0] + H+ [cytosol_0] + L-Methionine S-oxide [cytosol_0]
   Genes: fig|863638.3.peg.1019 and unknown gene and fig|863638.3.peg.1020

67. chlorideion transport out via diffusion
   Cl- [cytosol_0] <=> Cl- [extracellular_0]
   Genes: fig|863638.3.peg.466

68. Transport of a ketoglutarate extracellular, EC 2.A.1.6.-
   2-Oxoglutarate [extracellular_0] + H+ [extracellular_0] <=> 2-Oxoglutarate [cytosol_0] + H+ [cytosol_0]
   Genes: fig|863638.3.peg.1630

69. Mercury (Hg+2) ABC transporter
   H2O [cytosol_0] + ATP [cytosol_0] + Hg2+ [cytosol_0] => ADP [cytosol_0] + Phosphate [cytosol_0] + H+ [cytosol_0] + Hg2+ [extracellular_0]
   Genes: fig|863638.3.peg.3701

70. oligopeptide transporting ATPase, EC 3.6.3.23, 3.A.1.5.-
   H2O [cytosol_0] + ATP [cytosol_0] + Ala-Leu [extracellular_0] => ADP [cytosol_0] + Phosphate [cytosol_0] + H+ [cytosol_0] + Ala-Leu [cytosol_0]
   Genes: (fig|863638.3.peg.3218 or fig|863638.3.peg.3675 or fig|863638.3.peg.3687 or fig|863638.3.peg.191 or fig|863638.3.peg.3681) or (fig|863638.3.peg.3216 or fig|863638.3.peg.3677 or fig|863638.3.peg.2415 or fig|863638.3.peg.189 or fig|863638.3.peg.3689 or fig|863638.3.peg.3683) or (fig|863638.3.peg.3682 or fig|863638.3.peg.190 or fig|863638.3.peg.3217 or fig|863638.3.peg.3688 or fig|863638.3.peg.3676) or (fig|863638.3.peg.2417 or fig|863638.3.peg.3686 or fig|863638.3.peg.2706 or fig|863638.3.peg.187 or fig|863638.3.peg.3214 or fig|863638.3.peg.3679 or fig|863638.3.peg.2418 or fig|863638.3.peg.3680)

71. ethanolamine transport in/out via proton symport, EC 2.A.3.5.-
   H+ [extracellular_0] + Aminoethanol [extracellular_0] <=> H+ [cytosol_0] + Aminoethanol [cytosol_0]
   Genes: fig|863638.3.peg.2758

72. oligopeptide transporting ATPase, EC 3.6.3.23
   H2O [cytosol_0] + ATP [cytosol_0] + gly-asp-L [extracellular_0] => ADP [cytosol_0] + Phosphate [cytosol_0] + H+ [cytosol_0] + gly-asp-L [cytosol_0]
   Genes: (fig|863638.3.peg.191 or fig|863638.3.peg.3681 or fig|863638.3.peg.3218 or fig|863638.3.peg.3687 or fig|863638.3.peg.3675) or (fig|863638.3.peg.3683 or fig|863638.3.peg.3689 or fig|863638.3.peg.189 or fig|863638.3.peg.2415 or fig|863638.3.peg.3677 or fig|863638.3.peg.3216) or (fig|863638.3.peg.3217 or fig|863638.3.peg.3676 or fig|863638.3.peg.3688 or fig|863638.3.peg.3682 or fig|863638.3.peg.190) or (fig|863638.3.peg.3680 or fig|863638.3.peg.2418 or fig|863638.3.peg.3679 or fig|863638.3.peg.3214 or fig|863638.3.peg.187 or fig|863638.3.peg.2706 or fig|863638.3.peg.3686 or fig|863638.3.peg.2417)

73. GLUt2
   L-Glutamate [extracellular_0] + H+ [extracellular_0] <=> L-Glutamate [cytosol_0] + H+ [cytosol_0]
   Genes: fig|863638.3.peg.1829

74. Hypoxanthine ion-coupled transport
   H+ [extracellular_0] + HYXN [extracellular_0] <=> H+ [cytosol_0] + HYXN [cytosol_0]
   Genes: fig|863638.3.peg.2808 or fig|863638.3.peg.2856

75. Dipeptide transport via ABC system (gly-pro-L), EC 3.A.1.5.-
   H2O [cytosol_0] + ATP [cytosol_0] + gly-pro-L [extracellular_0] => ADP [cytosol_0] + Phosphate [cytosol_0] + H+ [cytosol_0] + gly-pro-L [cytosol_0]
   Genes: (fig|863638.3.peg.3681 or fig|863638.3.peg.191 or fig|863638.3.peg.3675 or fig|863638.3.peg.3687 or fig|863638.3.peg.3218) or (fig|863638.3.peg.3677 or fig|863638.3.peg.3216 or fig|863638.3.peg.189 or fig|863638.3.peg.2415 or fig|863638.3.peg.3689 or fig|863638.3.peg.3683) or (fig|863638.3.peg.190 or fig|863638.3.peg.3682 or fig|863638.3.peg.3688 or fig|863638.3.peg.3676 or fig|863638.3.peg.3217) or (fig|863638.3.peg.3214 or fig|863638.3.peg.3680 or fig|863638.3.peg.3679 or fig|863638.3.peg.2418 or fig|863638.3.peg.3686 or fig|863638.3.peg.2706 or fig|863638.3.peg.2417 or fig|863638.3.peg.187)

76. Gly-Leu ABC transporters, EC 3.A.1.5.-
   H2O [cytosol_0] + ATP [cytosol_0] + Gly-Leu [extracellular_0] => ADP [cytosol_0] + Phosphate [cytosol_0] + H+ [cytosol_0] + Gly-Leu [cytosol_0]
   Genes: (fig|863638.3.peg.191 or fig|863638.3.peg.3681 or fig|863638.3.peg.3218 or fig|863638.3.peg.3687 or fig|863638.3.peg.3675) or (fig|863638.3.peg.3216 or fig|863638.3.peg.3677 or fig|863638.3.peg.189 or fig|863638.3.peg.2415 or fig|863638.3.peg.3689 or fig|863638.3.peg.3683) or (fig|863638.3.peg.3682 or fig|863638.3.peg.190 or fig|863638.3.peg.3688 or fig|863638.3.peg.3676 or fig|863638.3.peg.3217) or (fig|863638.3.peg.3686 or fig|863638.3.peg.2417 or fig|863638.3.peg.2706 or fig|863638.3.peg.187 or fig|863638.3.peg.3214 or fig|863638.3.peg.3680 or fig|863638.3.peg.3679 or fig|863638.3.peg.2418)

77. Biotin ABC transporter
   H2O [cytosol_0] + ATP [cytosol_0] + BIOT [extracellular_0] => ADP [cytosol_0] + Phosphate [cytosol_0] + H+ [cytosol_0] + BIOT [cytosol_0]
   Genes: fig|863638.3.peg.3492 or fig|863638.3.peg.221 or fig|863638.3.peg.1401

78. O2 transport via diffusion
   O2 [extracellular_0] <=> O2 [cytosol_0]
   Genes: unknown gene

79. Vitamin ABC transport
   H2O [cytosol_0] + ATP [cytosol_0] + Vitamin B12 [extracellular_0] => ADP [cytosol_0] + Phosphate [cytosol_0] + H+ [cytosol_0] + Vitamin B12 [cytosol_0]
   Genes: fig|863638.3.peg.2483 and fig|863638.3.peg.2481 and (fig|863638.3.peg.2482 or fig|863638.3.peg.2039)

80. Dipeptide transport via ABC system (gly-glu)
   H2O [cytosol_0] + ATP [cytosol_0] + gly-glu-L [extracellular_0] => ADP [cytosol_0] + Phosphate [cytosol_0] + H+ [cytosol_0] + gly-glu-L [cytosol_0]
   Genes: (fig|863638.3.peg.3681 or fig|863638.3.peg.191 or fig|863638.3.peg.3675 or fig|863638.3.peg.3687 or fig|863638.3.peg.3218) or (fig|863638.3.peg.3689 or fig|863638.3.peg.3683 or fig|863638.3.peg.3216 or fig|863638.3.peg.3677 or fig|863638.3.peg.2415 or fig|863638.3.peg.189) or (fig|863638.3.peg.3688 or fig|863638.3.peg.3676 or fig|863638.3.peg.3217 or fig|863638.3.peg.3682 or fig|863638.3.peg.190) or (fig|863638.3.peg.3686 or fig|863638.3.peg.2417 or fig|863638.3.peg.2706 or fig|863638.3.peg.187 or fig|863638.3.peg.3214 or fig|863638.3.peg.3679 or fig|863638.3.peg.2418 or fig|863638.3.peg.3680)

81. L-valine transport in via proton symport
   H+ [extracellular_0] + L-Valine [extracellular_0] <=> H+ [cytosol_0] + L-Valine [cytosol_0]
   Genes: fig|863638.3.peg.1650

82. oligopeptide transporting ATPase, EC 3.6.3.23, 3.A.1.5.-
   H2O [cytosol_0] + ATP [cytosol_0] + Ala-Gln [extracellular_0] => ADP [cytosol_0] + Phosphate [cytosol_0] + H+ [cytosol_0] + Ala-Gln [cytosol_0]
   Genes: (fig|863638.3.peg.3218 or fig|863638.3.peg.3687 or fig|863638.3.peg.3675 or fig|863638.3.peg.191 or fig|863638.3.peg.3681) or (fig|863638.3.peg.3683 or fig|863638.3.peg.3689 or fig|863638.3.peg.2415 or fig|863638.3.peg.189 or fig|863638.3.peg.3677 or fig|863638.3.peg.3216) or (fig|863638.3.peg.3217 or fig|863638.3.peg.3688 or fig|863638.3.peg.3676 or fig|863638.3.peg.3682 or fig|863638.3.peg.190) or (fig|863638.3.peg.2418 or fig|863638.3.peg.3679 or fig|863638.3.peg.3680 or fig|863638.3.peg.3214 or fig|863638.3.peg.187 or fig|863638.3.peg.3686 or fig|863638.3.peg.2706 or fig|863638.3.peg.2417)

83. Uracil permease, EC 2.A.40.-.-
   H+ [extracellular_0] + Uracil [extracellular_0] <=> H+ [cytosol_0] + Uracil [cytosol_0]
   Genes: fig|863638.3.peg.2158 or fig|863638.3.peg.2157

84. ATP phosphohydrolase polar amino acid importing, EC 3.6.3.21, 7.4.2.1
   H2O [cytosol_0] + ATP [cytosol_0] + L-Glutamine [extracellular_0] => ADP [cytosol_0] + Phosphate [cytosol_0] + L-Glutamine [cytosol_0] + H+ [cytosol_0]
   Genes: fig|863638.3.peg.119

85. Dipeptide transport via ABC system (met-ala), EC 3.A.1.5.-
   H2O [cytosol_0] + ATP [cytosol_0] + met-L-ala-L [extracellular_0] => ADP [cytosol_0] + Phosphate [cytosol_0] + H+ [cytosol_0] + met-L-ala-L [cytosol_0]
   Genes: (fig|863638.3.peg.3675 or fig|863638.3.peg.3687 or fig|863638.3.peg.3218 or fig|863638.3.peg.3681 or fig|863638.3.peg.191) or (fig|863638.3.peg.3216 or fig|863638.3.peg.3677 or fig|863638.3.peg.189 or fig|863638.3.peg.2415 or fig|863638.3.peg.3689 or fig|863638.3.peg.3683) or (fig|863638.3.peg.3217 or fig|863638.3.peg.3676 or fig|863638.3.peg.3688 or fig|863638.3.peg.3682 or fig|863638.3.peg.190) or (fig|863638.3.peg.2706 or fig|863638.3.peg.3686 or fig|863638.3.peg.2417 or fig|863638.3.peg.187 or fig|863638.3.peg.3214 or fig|863638.3.peg.3679 or fig|863638.3.peg.2418 or fig|863638.3.peg.3680)

86. Dipeptide transport via ABC system (gly-asn), EC 3.A.1.5.-
   H2O [cytosol_0] + ATP [cytosol_0] + gly-asn-L [extracellular_0] => ADP [cytosol_0] + Phosphate [cytosol_0] + H+ [cytosol_0] + gly-asn-L [cytosol_0]
   Genes: (fig|863638.3.peg.3687 or fig|863638.3.peg.3675 or fig|863638.3.peg.3218 or fig|863638.3.peg.3681 or fig|863638.3.peg.191) or (fig|863638.3.peg.3683 or fig|863638.3.peg.3689 or fig|863638.3.peg.2415 or fig|863638.3.peg.189 or fig|863638.3.peg.3216 or fig|863638.3.peg.3677) or (fig|863638.3.peg.3676 or fig|863638.3.peg.3688 or fig|863638.3.peg.3217 or fig|863638.3.peg.3682 or fig|863638.3.peg.190) or (fig|863638.3.peg.3214 or fig|863638.3.peg.3680 or fig|863638.3.peg.3679 or fig|863638.3.peg.2418 or fig|863638.3.peg.2417 or fig|863638.3.peg.3686 or fig|863638.3.peg.2706 or fig|863638.3.peg.187)

87. Potassium uptake, EC 1.A.1.-.-
   K+ [extracellular_0] <=> K+ [cytosol_0]
   Genes: fig|863638.3.peg.3772

88. oligopeptide transporting ATPase, EC 3.6.3.23, 3.A.1.5.-
   H2O [cytosol_0] + ATP [cytosol_0] + Ala-His [extracellular_0] => ADP [cytosol_0] + Phosphate [cytosol_0] + H+ [cytosol_0] + Ala-His [cytosol_0]
   Genes: (fig|863638.3.peg.3675 or fig|863638.3.peg.3687 or fig|863638.3.peg.3218 or fig|863638.3.peg.3681 or fig|863638.3.peg.191) or (fig|863638.3.peg.3689 or fig|863638.3.peg.3683 or fig|863638.3.peg.3677 or fig|863638.3.peg.3216 or fig|863638.3.peg.189 or fig|863638.3.peg.2415) or (fig|863638.3.peg.190 or fig|863638.3.peg.3682 or fig|863638.3.peg.3688 or fig|863638.3.peg.3676 or fig|863638.3.peg.3217) or (fig|863638.3.peg.3679 or fig|863638.3.peg.2418 or fig|863638.3.peg.3680 or fig|863638.3.peg.3214 or fig|863638.3.peg.187 or fig|863638.3.peg.3686 or fig|863638.3.peg.2706 or fig|863638.3.peg.2417)

89. CO2 transporter via diffusion
   CO2 [extracellular_0] <=> CO2 [cytosol_0]
   Genes: unknown gene

90. D-Glucose-ABC transport, EC 7.5.2.-
   H2O [cytosol_0] + ATP [cytosol_0] + D-Glucose [extracellular_0] => ADP [cytosol_0] + Phosphate [cytosol_0] + D-Glucose [cytosol_0] + H+ [cytosol_0]
   Genes: fig|863638.3.peg.3717 and fig|863638.3.peg.3716 and fig|863638.3.peg.3718

91. folate transport via proton simport
   H+ [extracellular_0] + Folate [extracellular_0] => H+ [cytosol_0] + Folate [cytosol_0]
   Genes: unknown gene

92. Menaquinone transport
   Menaquinone 7 [extracellular_0] => Menaquinone 7 [cytosol_0]
   Genes: unknown gene

93. sulfate transport in via proton symport, EC 2.A.53.-.-
   Sulfate [extracellular_0] + H+ [extracellular_0] => Sulfate [cytosol_0] + H+ [cytosol_0]
   Genes: unknown gene

94. spermidine transport via ABC system, EC 3.6.3.31
   H2O [cytosol_0] + Spermidine [extracellular_0] + ATP [cytosol_0] => ADP [cytosol_0] + Phosphate [cytosol_0] + Spermidine [cytosol_0] + H+ [cytosol_0]
   Genes: unknown gene

95. calcium transport in/out via proton antiporter, EC 2.A.19.-.-
   H+ [cytosol_0] + Ca2+ [extracellular_0] => Ca2+ [cytosol_0] + H+ [extracellular_0]
   Genes: unknown gene

96. Thiamine transporter
   H+ [extracellular_0] + Thiamin [extracellular_0] => Thiamin [cytosol_0] + H+ [cytosol_0]
   Genes: unknown gene

97. Octadecanoate transport via proton symport
   H+ [extracellular_0] + ocdca [extracellular_0] => H+ [cytosol_0] + ocdca [cytosol_0]
   Genes: unknown gene

98. Heme transport via ABC system
   Heme [extracellular_0] + ATP [cytosol_0] + H2O [cytosol_0] => Phosphate [cytosol_0] + H+ [cytosol_0] + Heme [cytosol_0] + ADP [cytosol_0]
   Genes: unknown gene

99. Copper transport via ABC system
   H2O [cytosol_0] + ATP [cytosol_0] + Cu2+ [extracellular_0] => ADP [cytosol_0] + Phosphate [cytosol_0] + Cu2+ [cytosol_0] + H+ [cytosol_0]
   Genes: fig|863638.3.peg.3701

100. Copper transporting ATPase, EC 3.6.3.-, 3.6.3.4, 3.A.3.-.-
   H2O [cytosol_0] + ATP [cytosol_0] + Cu2+ [cytosol_0] => ADP [cytosol_0] + Phosphate [cytosol_0] + Cu2+ [extracellular_0] + H+ [cytosol_0]
   Genes: fig|863638.3.peg.3701

101. zinc transport via ABC system, EC 3.A.1.15.-, 7.2.2.s
   H2O [cytosol_0] + ATP [cytosol_0] + Zn2+ [extracellular_0] => ADP [cytosol_0] + Phosphate [cytosol_0] + Zn2+ [cytosol_0] + H+ [cytosol_0]
   Genes: unknown gene and fig|863638.3.peg.2912 and unknown gene

102. ZN2t4
   Zn2+ [cytosol_0] + H+ [extracellular_0] + K+ [extracellular_0] <=> Zn2+ [extracellular_0] + H+ [cytosol_0] + K+ [cytosol_0]
   Genes: fig|863638.3.peg.2580 or fig|863638.3.peg.92

103. Mg2 importing ATPase, EC 3.6.3.2, 7.2.2.m
   H2O [cytosol_0] + ATP [cytosol_0] + Mg [extracellular_0] => ADP [cytosol_0] + Phosphate [cytosol_0] + H+ [cytosol_0] + Mg [cytosol_0]
   Genes: unknown gene

104. magnesium transport in/out via permease (no H+), EC 1.A.35.-.-
   Mg [cytosol_0] <=> Mg [extracellular_0]
   Genes: fig|863638.3.peg.311 or fig|863638.3.peg.1896

Subsystem: Transport